487.517 (emmamglass/PATHGENN): Glycerophospholipid metabolism
Organism: Neisseria meningitidis
18 reactions and 13 genes.
The model file names no subsystems; reactions are grouped by the subsystem or pathway that their identifiers have in BiGG, VMH, KEGG or MetaCyc, so a group may be only a fragment of its pathway.
The model names genes by KEGG entries, such as aak:AA2016_2790. These are probably homologs, not this organism's own genes.

1. S-adenosylmethionine:diacylglycerylhomoserine N-methyltransferase (diacylglyceryl-N,N,N-trimethylhomoserine-forming)
   DGHS + 3 S-Adenosyl-L-methionine <=> DGTS + 3 S-Adenosyl-homocysteine + 3 H+  (cytosol)
   Genes: aak:AA2016_2790

2. 1.1.1.8-RXN, EC 1.1.1.94
   Glycerol-3-phosphate + NAD <=> Glycerone-phosphate + NADH + H+  (cytosol)
   Genes: nma:NMA0375

3. Glycerol-3-Phosphate Dehydrogenase (Nad(P)+)-(Nadp), EC 1.1.1.94
   NADP + Glycerol-3-phosphate <=> NADPH + H+ + Glycerone-phosphate  (cytosol)
   Genes: nma:NMA0375

4. Phosphatidylglycerophosphate phosphohydrolase, EC 3.1.3.27
   Phosphatidylglycerophosphate + H2O <=> Phosphate + Phosphatidylglycerol  (cytosol)
   Genes: nmw:NMAA_1542

5. cardiolipin synthase, EC 2.7.8.-
   2 Phosphatidylglycerol <=> Glycerol + Cardiolipin  (cytosol)
   Genes: xph:XppCFBP6546_13635 or poa:CW731_04880

6. Cdp-Diacylglycerol:Phosphatidylglycerol 3-Phosphatidyltransferase, EC 2.7.8.-
   CDP-diacylglycerol + Phosphatidylglycerol <=> Cardiolipin + CMP + H+  (cytosol)
   Genes: nmw:NMAA_1268

7. Phsophatidyl-L-serine carboxy-lyase, EC 4.1.1.65
   ps_BS + H+ <=> Phosphatidylethanolamine + CO2  (cytosol)
   Genes: lbl:LBL_1850 or nmd:NMBG2136_0936 or lbj:LBJ_1632

8. Phosphatidylethanolamine 2-acylhydrolase, EC 3.1.1.4
   H2O + Phosphatidylethanolamine <=> L-2-Lysophosphatidylethanolamine + Carboxylic acid + H+  (cytosol)
   Genes: nma:NMA2021

9. L-2-Lysophosphatidylethanolamine aldehydohydrolase, EC 3.1.1.5
   L-1-Lysophosphatidylethanolamine + H2O <=> Glycerophosphoethanolamine + Carboxylic acid + H+  (cytosol)
   Genes: aym:YM304_37040

10. 1-Acyl-sn-glycero-3-phosphoethanolamine aldehydohydrolase, EC 3.1.1.5
   L-2-Lysophosphatidylethanolamine + H2O <=> Carboxylic acid + H+ + Glycerophosphoethanolamine  (cytosol)
   Genes: aym:YM304_37040

11. 2-Lysophosphatidylcholine Acylhydrolase, EC 3.1.1.5
   2-Lysolecithin + H2O <=> Carboxylic acid + H+ + Glycerophosphocholine  (cytosol)
   Genes: aym:YM304_37040

12. Phosphatidylserine 1-acylhydrolase, EC 3.1.1.32
   H2O + ps_BS <=> 2-Acyl-sn-glycero-3-phosphoserine + Carboxylic acid + H+  (cytosol)
   Genes: nma:NMA2021

13. Phosphatidylethanolamine 1-acylhydrolase, EC 3.1.1.32
   H2O + Phosphatidylethanolamine <=> Carboxylic acid + H+ + L-1-Lysophosphatidylethanolamine  (cytosol)
   Genes: nma:NMA2021

14. 2-Acyl-sn-glycero-3-phosphocholine acylhydrolase, EC 3.1.1.5
   3-Lysolecithin + H2O <=> Glycerophosphocholine + Fatty acid + H+  (cytosol)
   Genes: aym:YM304_37040

15. Phosphatidylcholine 2-acylhydrolase, EC 3.1.1.4
   Lecithin + H2O <=> H+ + 2-Lysolecithin + Fatty acid  (cytosol)
   Genes: nma:NMA2021

16. Phosphatidylcholine 1-acylhydrolase, EC 3.1.1.32
   H2O + Lecithin <=> H+ + 3-Lysolecithin + Fatty acid  (cytosol)
   Genes: nma:NMA2021

17. Ethanolamine Ammonia-Lyase (Acetaldehyde-Forming), EC 4.3.1.7
   Aminoethanol => NH3 + Acetaldehyde  (cytosol)
   Genes: tjr:TherJR_0036

18. CTP:phosphatidate cytidyltransferase, EC 2.7.7.41
   CTP + 1,2-diacyl-sn-glycerol 3-phosphate <=> CDP-diacylglycerol + PPi  (cytosol)
   Genes: nmw:NMAA_1793

Genes: aak:AA2016_2790, xph:XppCFBP6546_13635, poa:CW731_04880, nma:NMA0375, nmw:NMAA_1542, lbl:LBL_1850, nmd:NMBG2136_0936, lbj:LBJ_1632, aym:YM304_37040, tjr:TherJR_0036, nmw:NMAA_1793, nma:NMA2021, nmw:NMAA_1268